Gut microbiome atlas model msp_0213: Carbon fixation in photosynthetic organisms
Organism: Flavonifractor plautii (metagenomic species pangenome msp_0213)
4 reactions.
The model file names no subsystems; reactions are grouped by the subsystem or pathway that their identifiers have in BiGG, VMH, KEGG or MetaCyc, so a group may be only a fragment of its pathway.

1. D-Ribulose 1,5-bisphosphate carboxy-lyase (dimerizing), EC 4.1.1.39
   H2O + CO2 + D-Ribulose 1,5-bisphosphate → 2 H+ + 2 3-Phosphoglycerate  (cytosol)

2. D-Fructose-6-phosphate D-erythrose-4-phosphate-lyase, EC 4.1.2.9, 4.1.2.22
   Phosphate + H+ + D-fructose-6-phosphate → H2O + Acetylphosphate + D-Erythrose4-phosphate  (cytosol)

3. D-Fructose 6-phosphate:D-glyceraldehyde-3-phosphate glycolaldehyde, EC 2.2.1.1
   D-fructose-6-phosphate + Glyceraldehyde3-phosphate ⇌ D-Xylulose5-phosphate + D-Erythrose4-phosphate  (cytosol)

4. Sedoheptulose 1,7-bisphosphate D-glyceraldehyde-3-phosphate-lyase, EC 4.1.2.13
   Sedoheptulose 1,7-bisphosphate ⇌ Glycerone-phosphate + D-Erythrose4-phosphate  (cytosol)